Model Exported from COBRA Toolbox (emilpaulitz/PCM): Glycine, serine and threonine metabolism
Organism: an organism or community that the file does not name
17 reactions and 23 genes.

1. L-serine ammonia-lyase (R00220), EC 4.3.1.19, 4.3.1.17
   Serine -> Ammonia + Pyruvate  (chloroplast)
   Genes: EZV62_002294 or EZV62_016203

2. L-serine:pyruvate aminotransferase (R00585), EC 2.6.1.51
   Pyruvate + Serine + H+, proton <-> L-Alanine + Hydroxypyruvate  (chloroplast)
   Genes: Potri.001G253300 or Potri.009G047700
   Note: Evidence and GPR from Uniprot or BRENDA

3. D-glycerate:NAD+ 2-oxidoreductase (R01388), EC 1.1.1.26, 1.1.1.29, 1.1.1.81
   NAD+ + Glycerate <-> NADH + Hydroxypyruvate  (chloroplast)
   Note: Imported from aragem model, gpr from Uniprot

4. ATP:L-aspartate 4-phosphotransferase (R00480), EC 2.7.2.4
   Adenosine 5-triphosphate + Aspartate -> Adenosine 5-diphosphate + Aspartyl-4-phosphate  (chloroplast)

5. L-Aspartate-4-semialdehyde:NADP+ oxidoreductase (phosphorylating) (R02291), EC 1.2.1.11
   NADP+ + Orthophosphate + Aspartate 4-semialdehyde <-> NADPH + H+, proton + Aspartyl-4-phosphate  (chloroplast)
   Genes: EZV62_018376

6. 3-Phospho-D-glycerate:NAD+ 2-oxidoreductase (R01513), EC 1.1.1.95
   NAD+ + 3-Phosphoglycerate <-> NADH + H+, proton + 3-Phosphohydroxypyruvate  (chloroplast)
   Genes: EZV62_004411 or EZV62_011225 or EZV62_021636 or lcl_VAHF01000004.1_prot_TXG64231.1_1807 or lcl_VAHF01000010.1_prot_TXG52467.1_650

7. L-homoserine:NADP+ oxidoreductase (R01775), EC 1.1.1.3
   NADP+ + Homoserine <-> NADPH + H+, proton + Aspartate 4-semialdehyde  (chloroplast)

8. p-cumic alcohol:NAD+ oxidoreductase (R02565), EC 1.2.1.8
   H2O, water + NAD+ + Betaine aldehyde <-> NADH + 2 H+, proton + Betaine  (chloroplast)
   Genes: lcl_VAHF01000011.1_prot_TXG50340.1_182
   Note: Imported from aragem model, gpr from Uniprot

9. aminoacetone:oxygen oxidoreductase(deaminating) (R02529), EC 1.4.3.21, 1.4.3.4
   H2O, water + O2, oxygen + H+, proton + Aminoacetone -> Ammonia + Hydrogen peroxide + Methylglyoxal  (chloroplast)
   Genes: lcl_VAHF01000001.1_prot_TXG73371.1_1950 or rbcL_ribulose
   Note: Evidence and GPR from Uniprot or BRENDA

10. 3-Phosphoserine:2-oxoglutarate aminotransferase (R04173), EC 2.6.1.52
   alpha-Ketoglutarate, 2-Oxoglutarate + O-Phosphoserine <-> Glutamate + 3-Phosphohydroxypyruvate  (chloroplast)
   Genes: EZV62_014472

11. D-phosphoglycerate 2,3-phosphomutase (R01518), EC 5.4.2.11, 5.4.2.12
   2-Phosphoglycerate <-> 3-Phosphoglycerate  (chloroplast)
   Genes: EZV62_022021

12. L-serine hydro-lyase [adding 1-C-(indol-3-yl)glycerol 3-phosphate; L-tryptophan and glyceraldehyde-3-phosphate-forming] (R02722), EC 4.2.1.20
   Serine + Indoleglycerol phosphate -> H2O, water + L-Tryptophan + 2 H+, proton + Glyceraldehyde 3-phosphate  (chloroplast)
   Genes: (At3g54640 and lcl_VAHF01000003.1_prot_TXG67747.1_2666) or (At3g54640 and (lcl_VAHF01000003.1_prot_TXG67747.1_2666 or lcl_VAHF01000003.1_prot_TXG67899.1_2818))

13. O-phospho-L-homoserine phosphate-lyase (adding water;L-threonine-forming) (R01466), EC 4.2.3.1
   H2O, water + O-Phosphohomoserine -> Orthophosphate + L-Threonine  (chloroplast)
   Genes: EZV62_011442 or lcl_VAHF01000004.1_prot_TXG64448.1_2024

14. L-threonine ammonia-lyase (2-oxobutanoate-forming) (R00996), EC 4.3.1.19
   L-Threonine -> Ammonia + 2-Oxobutanoate  (chloroplast)
   Genes: EZV62_002294 or EZV62_016203

15. L-threonine acetaldehyde-lyase (glycine-forming) (R00751), EC 4.1.2.48, 4.1.2.5
   L-Threonine <-> Glycine + Acetaldehyde  (chloroplast)
   Genes: Potri.013G046400 or Potri.019G018500
   Note: Evidence and GPR from Uniprot or BRENDA

16. p-cumic alcohol:NADP+ oxidoreductase (R02566), EC 1.2.1.8
   H2O, water + NADP+ + Betaine aldehyde -> NADPH + 2 H+, proton + Betaine  (chloroplast)
   Genes: lcl_VAHF01000011.1_prot_TXG50340.1_182
   Note: Imported from aragem model, gpr from Uniprot

17. H-Ser kinase (HSerK_h), EC 2.7.1.39
   Adenosine 5-triphosphate + Homoserine -> Adenosine 5-diphosphate + H+, proton + O-Phosphohomoserine  (chloroplast)
   Genes: EZV62_012040

Genes: EZV62_002294, EZV62_016203, EZV62_011442, lcl_VAHF01000004.1_prot_TXG64448.1_2024, EZV62_004411, EZV62_011225, EZV62_021636, lcl_VAHF01000004.1_prot_TXG64231.1_1807, lcl_VAHF01000010.1_prot_TXG52467.1_650, EZV62_022021, EZV62_018376, At3g54640, lcl_VAHF01000003.1_prot_TXG67747.1_2666, lcl_VAHF01000003.1_prot_TXG67899.1_2818, EZV62_014472, EZV62_012040, lcl_VAHF01000011.1_prot_TXG50340.1_182, lcl_VAHF01000001.1_prot_TXG73371.1_1950, rbcL_ribulose, Potri.001G253300, Potri.009G047700, Potri.013G046400, Potri.019G018500